# Phenylalanine metabolism - Dolichospermum sp. DET69
KEGG pathway dot00360
Organism: Dolichospermum sp. DET69 (Prokaryotes > Bacteria > Cyanobacteriota > Dolichospermum)
The steps and any description are KEGG's general ones. This genome's genes are matched to them by orthology.
Only part of this genome's gene assignments is listed here.
Class: Metabolism > Amino acid metabolism

Reactions:
* Phenylpyruvate <=> L-Phenylalanine. L-Phenylalanine + 2-Oxoglutarate <=> Phenylpyruvate + L-Glutamate (R00694, EC 2.6.1.1). Catalysed by aspartate aminotransferase: EZY12_17350.
* Phenethylamine <=> Phenylacetaldehyde. Phenethylamine + Oxygen + H2O <=> Phenylacetaldehyde + Ammonia + Hydrogen peroxide (R02613, EC 1.4.3.21). Catalysed by primary-amine oxidase: EZY12_18995.
